One subsystem of Published model iSB619, a genome-scale metabolic model of Staphylococcus aureus subsp. aureus N315: 1 reaction and 4 genes.
The model file names no subsystems; reactions are grouped by the subsystem or pathway that their identifiers have in BiGG, VMH, KEGG or MetaCyc, so a group may be only a fragment of its pathway.

- N-Acetyl-D-muramoyl-L-alanine + H2O → N-Acetyl-D-muramoate + L-Alanine in the cytosol. N-acetylmuramoyl-L-alanine amidase (EC 3.5.1.28), encoded by SA2437 or SA1458 or SA2100 or SA0905.

Subsystem: Peptidoglycan biosynthesis